iSS1393 (opencobra/cobratoolbox): Transport, Nuclear
Organism: Mus musculus
62 reactions.

1. 35cGMP nuclear transport
   3,5-cyclic GMP(1-) [cytosol] ⇌ 3,5-cyclic GMP(1-) [nucleus]

2. acetyl-CoA transport, nuclear
   Acetyl-CoA [cytosol] ⇌ Acetyl-CoA [nucleus]

3. Acetylcholin transport, nuclear trhough pores
   acetylcholine [nucleus] ⇌ acetylcholine [cytosol]

4. N-acetylneuraminate nuclear import
   N-Acetylneuraminate [cytosol] → N-Acetylneuraminate [nucleus]

5. S-adenosyl-L-homocysteine nuclear transport
   S-Adenosyl-L-homocysteine [cytosol] ⇌ S-Adenosyl-L-homocysteine [nucleus]

6. S-adenosyl-L-methionine nuclear transport
   S-Adenosyl-L-methionine [cytosol] ⇌ S-Adenosyl-L-methionine [nucleus]

7. ATP diffusion in nucleus
   ATP(4-) [cytosol] ⇌ ATP(4-) [nucleus]

8. biocytin transport, nuclear
   Biocytin [cytosol] ⇌ Biocytin [nucleus]

9. Biotin transport, nuclear
   Biotin [cytosol] ⇌ Biotin [nucleus]

10. Choline transport, nuclear through pores
   Choline [cytosol] ⇌ Choline [nucleus]

11. CMP-Sia nuclear export
   CMP-N-acetyl-beta-neuraminate(2-) [nucleus] → CMP-N-acetyl-beta-neuraminate(2-) [cytosol]

12. CO2 nuclear transport via diffusion
   CO2 [nucleus] ⇌ CO2 [cytosol]

13. coenzyme A transport, nuclear
   CoA [cytosol] ⇌ CoA [nucleus]

14. CTP diffusion in nucleus
   CTP [cytosol] ⇌ CTP [nucleus]

15. cytidine  transport in nucleus
   Cytidine [cytosol] ⇌ Cytidine [nucleus]

16. dATP diffusion in nucleus
   dATP [cytosol] ⇌ dATP [nucleus]

17. dCTP diffusion in nucleus
   dCTP [cytosol] ⇌ dCTP [nucleus]

18. dGTP diffusion in nucleus
   dGTP [cytosol] ⇌ dGTP [nucleus]

19. dIDP nuclear transport
   dIDP [cytosol] ⇌ dIDP [nucleus]

20. dITP nuclear transport
   dITP [cytosol] ⇌ dITP [nucleus]

21. dNAD transport, nuclear trhough pore
   Deamino-NAD+ [cytosol] ⇌ Deamino-NAD+ [nucleus]

22. dTDP nuclear transport
   dTDP [cytosol] ⇌ dTDP [nucleus]

23. dTTP diffusion in nucleus
   dTTP [cytosol] ⇌ dTTP [nucleus]

24. dUDP nuclear transport
   dUDP [cytosol] ⇌ dUDP [nucleus]

25. dUMP nuclear transport
   dUMP [cytosol] ⇌ dUMP [nucleus]

26. deoxyuridine  transport in nucleus
   Deoxyuridine [cytosol] ⇌ Deoxyuridine [nucleus]

27. Formate transport, nuclear
   Formate [cytosol] ⇌ Formate [nucleus]

28. GMP nuclear transport
   GMP [cytosol] ⇌ GMP [nucleus]

29. GTP diffusion in nucleus
   GTP [cytosol] ⇌ GTP [nucleus]

30. hydrogen peroxide nuclear transport
   Hydrogen peroxide [cytosol] ⇌ Hydrogen peroxide [nucleus]

31. H2O transport, nuclear
   H2O [nucleus] ⇌ H2O [cytosol]

32. 4-hydroxyretinoic acid transport, Nuclear
   4 hydroxy retinoic acid [cytosol] ⇌ 4 hydroxy retinoic acid [nucleus]

33. IDP nuclear transport
   IDP [cytosol] ⇌ IDP [nucleus]

34. ITP nuclear transport
   ITP [cytosol] ⇌ ITP [nucleus]

35. L-lysine transport, nuclear
   L-Lysine [cytosol] ⇌ L-Lysine [nucleus]

36. inositol 1,3,4,5,6-pentakisphosphate nuclear transport (diffusion)
   myo-inositol 1,3,4,5,6-pentakisphosphate(10-) [cytosol] ⇌ myo-inositol 1,3,4,5,6-pentakisphosphate(10-) [nucleus]

37. 1D-myo-Inositol 1,3,4,6-tetrakisphosphate nuclear transport (diffusion)
   myo-inositol 1,3,4,6-tetrakisphosphate(8-) [cytosol] ⇌ myo-inositol 1,3,4,6-tetrakisphosphate(8-) [nucleus]

38. inositol 1,4-bisphosphate nuclear transport (diffusion)
   (1R,2R,3R,4R,5R,6S)-2,3,5,6-tetrahydroxy-4-(phosphonatooxy)cyclohexyl phosphate [cytosol] ⇌ (1R,2R,3R,4R,5R,6S)-2,3,5,6-tetrahydroxy-4-(phosphonatooxy)cyclohexyl phosphate [nucleus]

39. inositol 1-phosphate nuclear transport (diffusion)
   1D-myo-Inositol 1-phosphate [cytosol] ⇌ 1D-myo-Inositol 1-phosphate [nucleus]

40. inositol hexakisphosphate nuclear transport (diffusion)
   myo-Inositol hexakisphosphate [cytosol] ⇌ myo-Inositol hexakisphosphate [nucleus]

41. NAD transport, nuclear through pores
   NAD+ [nucleus] ⇌ NAD+ [cytosol]

42. ammonia nuclear transport
   Ammonium [cytosol] ⇌ Ammonium [nucleus]

43. NICRNT transport, nuclear trhough pore
   Nicotinate D-ribonucleotide [cytosol] ⇌ Nicotinate D-ribonucleotide [nucleus]

44. NMN transport, nuclear trhough pore
   NMN [cytosol] ⇌ NMN [nucleus]

45. protein trimethyl lysine transport (nucleus to ER)
   Protein N6,N6,N6-trimethyl-L-lysine [nucleus] → Protein N6,N6,N6-trimethyl-L-lysine [endoplasmic reticulum]

46. superoxide anion transport via diffusion (nucleus)
   Superoxide anion [cytosol] ⇌ Superoxide anion [nucleus]

47. O2 nuclear transport
   O2 [cytosol] ⇌ O2 [nucleus]

48. 4-oxo-retinoic acid transport, Nuclear
   4-oxo-retinoic acid [cytosol] ⇌ 4-oxo-retinoic acid [nucleus]

49. 13-cis-4-oxo-retinoic acid transport, Nuclear
   13-cis-oxo-retinoic acid [cytosol] ⇌ 13-cis-oxo-retinoic acid [nucleus]

50. phosphatidylinositol 4,5-bisphosphate nuclear transport (diffusion)
   phosphatidylinositol 4,5-bisphosphate [cytosol] ⇌ phosphatidylinositol 4,5-bisphosphate [nucleus]

51. phosphatidylinositol 4-phosphate nuclear transport (diffusion)
   1-phosphatidyl-1D-myo-inositol 4-phosphate(3-) [cytosol] ⇌ 1-phosphatidyl-1D-myo-inositol 4-phosphate(3-) [nucleus]

52. phosphatidylinositol nuclear transport (diffusion)
   1-phosphatidyl-1D-myo-inositol(1-) [cytosol] ⇌ 1-phosphatidyl-1D-myo-inositol(1-) [nucleus]

53. phosphatidate transport, nuclear
   phosphatidate(2-) [cytosol] ⇌ phosphatidate(2-) [nucleus]

54. peptide (lysine) nuclear transport via diffusion
   Peptidyl-L-lysine [extracellular space] ⇌ Peptidyl-L-lysine [nucleus]

55. phosphate transport, nuclear
   phosphate [nucleus] ⇌ phosphate [cytosol]

56. 5-diphosphatidylinositol pentakisphosphate nuclear transport (diffusion)
   5-Diphosphoinositol pentakisphosphate [cytosol] ⇌ 5-Diphosphoinositol pentakisphosphate [nucleus]

57. diphosphatidylinositol tetrakisphosphate nuclear transport (diffusion)
   Diphosphoinositol tetrakisphosphate [cytosol] ⇌ Diphosphoinositol tetrakisphosphate [nucleus]

58. Inorganic triphosphate transport through nuclear pore
   Inorganic triphosphate [cytosol] ⇌ Inorganic triphosphate [nucleus]

59. Retinoate transport, nuclear
   all-trans-retinoate [cytosol] ⇌ all-trans-retinoate [nucleus]

60. 13-cis-retinoic acid transport, nuclear
   13-cis-retinoate [cytosol] ⇌ 13-cis-retinoate [nucleus]

61. UTP diffusion in nucleus
   UTP [cytosol] ⇌ UTP [nucleus]

62. uridine  transport in nucleus
   Uridine [cytosol] ⇌ Uridine [nucleus]